Pathway: Metabolic pathways - Cyanobacterium aponinum (part 6 of 7)
KEGG pathway can01100
Organism: Cyanobacterium aponinum (Prokaryotes > Bacteria > Cyanobacteriota > Cyanobacterium)
Projected from a reference pathway through KEGG orthologs, so not all of it need apply to this organism.

## Further reactions
Xanthosine 5'-phosphate <=> Xanthosine. Xanthosine 5'-phosphate + H2O <=> Xanthosine + Orthophosphate (R02719, EC 3.1.3.5). Catalysed by 5'/3'-nucleotidase: Cyan10605_1345, Cyan10605_3403.
dGTP <=> dGMP. dGTP + H2O <=> dGMP + Diphosphate (R01855, EC 3.6.1.-). Catalysed by XTP/dITP diphosphohydrolase: Cyan10605_1584.
Deoxyguanosine <=> dGMP. dGMP + H2O <=> Deoxyguanosine + Orthophosphate (R01968, EC 3.1.3.5). Catalysed by 5'/3'-nucleotidase: Cyan10605_1345, Cyan10605_3403.
Tetrahydrofolate <=> 10-Formyltetrahydrofolate. 10-Formyltetrahydrofolate + H2O <=> Formate + Tetrahydrofolate (R00944, EC 3.5.1.10). Catalysed by formyltetrahydrofolate deformylase: Cyan10605_2178.
Folinic acid <=> 5,10-Methenyltetrahydrofolate. ATP + Folinic acid + H+ <=> ADP + Orthophosphate + 5,10-Methenyltetrahydrofolate (R02301, EC 6.3.3.2). Catalysed by 5-formyltetrahydrofolate cyclo-ligase: Cyan10605_2141.
Tetrahydrofolate <=> 10-Formyltetrahydrofolate. L-Methionyl-tRNA + 10-Formyltetrahydrofolate <=> Tetrahydrofolate + N-Formylmethionyl-tRNA (R03940, EC 2.1.2.9). Catalysed by methionyl-tRNA formyltransferase: Cyan10605_1945.
Tetrahydrofolate <=> 5,10-Methenyltetrahydrofolate. 5'-Phosphoribosylglycinamide + 5,10-Methenyltetrahydrofolate + H2O <=> 5'-Phosphoribosyl-N-formylglycinamide + Tetrahydrofolate (R04326, EC 2.1.2.2). Catalysed by phosphoribosylglycinamide formyltransferase 1: Cyan10605_2293.
Thiosulfate <=> Sulfite. Thiosulfate + Cyanide ion <=> Sulfite + Thiocyanate (R01931, EC 2.8.1.1). Catalysed by thiosulfate/3-mercaptopyruvate sulfurtransferase: Cyan10605_0930.
Sulfate <=> Adenylyl sulfate. ADP + Sulfate <=> Orthophosphate + Adenylyl sulfate (R00530, EC 2.7.7.5). Catalysed by sulfate adenylyltransferase (ADP) / ATP adenylyltransferase: Cyan10605_1602.
Adenylyl sulfate <=> P1,P4-Bis(5'-adenosyl)tetraphosphate. Adenylyl sulfate + ATP <=> Sulfate + P1,P4-Bis(5'-adenosyl)tetraphosphate (R01618, EC 2.7.7.53). Catalysed by sulfate adenylyltransferase (ADP) / ATP adenylyltransferase: Cyan10605_1602.
Adenosine <=> Adenine. Adenosine + Orthophosphate <=> Adenine + alpha-D-Ribose 1-phosphate (R01561, EC 2.4.2.1). Catalysed by purine-nucleoside/S-methyl-5'-thioadenosine phosphorylase / adenosine deaminase: Cyan10605_1558.
AMP <=> Adenine. AMP + Diphosphate <=> Adenine + 5-Phospho-alpha-D-ribose 1-diphosphate (R00190, EC 2.4.2.7). Catalysed by adenine phosphoribosyltransferase: Cyan10605_0105.
P1,P4-Bis(5'-adenosyl)tetraphosphate <=> ADP. ADP + ATP <=> Orthophosphate + P1,P4-Bis(5'-adenosyl)tetraphosphate (R00126, EC 2.7.7.53). Catalysed by sulfate adenylyltransferase (ADP) / ATP adenylyltransferase: Cyan10605_1602.
ATP <=> 3',5'-Cyclic AMP. ATP <=> 3',5'-Cyclic AMP + Diphosphate (R00089, EC 4.6.1.1). Catalysed by adenylate cyclase: Cyan10605_2771.
3',5'-Cyclic AMP <=> AMP. 3',5'-Cyclic AMP + H2O <=> AMP (R00191, EC 3.1.4.53). Catalysed by 3',5'-cyclic-AMP phosphodiesterase: Cyan10605_0976.
dATP <=> dADP. dATP + Pyruvate <=> dADP + Phosphoenolpyruvate (R01138, EC 2.7.1.40). Catalysed by pyruvate kinase: Cyan10605_0169, Cyan10605_1526.
dADP <=> dAMP. ATP + dAMP <=> ADP + dADP (R01547, EC 2.7.4.3). Catalysed by adenylate kinase: Cyan10605_0506.
dAMP <=> Deoxyadenosine. dAMP + H2O <=> Deoxyadenosine + Orthophosphate (R02088, EC 3.1.3.5). Catalysed by 5'/3'-nucleotidase: Cyan10605_1345, Cyan10605_3403.
Cob(I)yrinate a,c diamide <=> Adenosyl cobyrinate a,c diamide. Cob(I)yrinate a,c diamide + ATP <=> Adenosyl cobyrinate a,c diamide + Triphosphate (R05220, EC 2.5.1.17). Catalysed by cob(I)alamin adenosyltransferase: Cyan10605_0610.
Phytyl diphosphate <=> Geranylgeranyl diphosphate. Geranylgeranyl diphosphate + 3 H+ + 3 NADPH <=> Phytyl diphosphate + 3 NADP+ (R02063, EC 1.3.1.83). Catalysed by geranylgeranyl diphosphate/geranylgeranyl-bacteriochlorophyllide a reductase: Cyan10605_1785.
1-(5'-Phosphoribosyl)-5-amino-4-imidazolecarboxamide <=> 5-Amino-4-imidazolecarboxyamide. 1-(5'-Phosphoribosyl)-5-amino-4-imidazolecarboxamide + Diphosphate <=> 5-Amino-4-imidazolecarboxyamide + 5-Phospho-alpha-D-ribose 1-diphosphate (R04378, EC 2.4.2.7). Catalysed by adenine phosphoribosyltransferase: Cyan10605_0105.
Dimethylallyl diphosphate <=> tRNA containing 6-isopentenyladenosine. Dimethylallyl diphosphate + tRNA adenine <=> Diphosphate + tRNA containing 6-isopentenyladenosine (R01122, EC 2.5.1.75). Catalysed by tRNA dimethylallyltransferase: Cyan10605_2642.
2-Oxobutanoate <=> Propanoyl-CoA. 2-Oxobutanoate + CoA <=> Propanoyl-CoA + Formate (R06987, EC 2.3.1.54). Catalysed by formate C-acetyltransferase: Cyan10605_1890.
D-Fructose <=> D-Fructose 6-phosphate. ATP + D-Fructose <=> ADP + D-Fructose 6-phosphate (R00760, EC 2.7.1.4). Catalysed by fructokinase: Cyan10605_0468.
D-Fructose 1-phosphate <=> Glycerone phosphate. D-Fructose 1-phosphate <=> Glycerone phosphate + D-Glyceraldehyde (R02568, EC 4.1.2.13). Catalysed by fructose-bisphosphate aldolase, class II: Cyan10605_3023.
beta-D-Glucose <=> beta-D-Glucose 6-phosphate. ATP + beta-D-Glucose <=> ADP + beta-D-Glucose 6-phosphate (R01600, EC 2.7.1.2). Catalysed by glucokinase: Cyan10605_2845; glucokinase: Cyan10605_1585.
CTP <=> CMP. CTP + H2O <=> CMP + Diphosphate (R00515, EC 3.6.1.-). Catalysed by nucleoside triphosphate pyrophosphatase: Cyan10605_1632.
CMP <=> Cytidine. CMP + H2O <=> Cytidine + Orthophosphate (R00511, EC 3.1.3.5). Catalysed by 5'/3'-nucleotidase: Cyan10605_1345, Cyan10605_3403.
Uracil <=> Cytosine. Cytosine + H2O <=> Uracil + Ammonia (R00974, EC 3.5.4.1). Catalysed by cytosine/creatinine deaminase: Cyan10605_3005.
Malonate <=> Malonyl-CoA. ATP + Malonate + CoA <=> AMP + Diphosphate + Malonyl-CoA (R12300, EC 6.2.1.76, 6.2.1.-). Catalysed by malonyl-CoA/methylmalonyl-CoA synthetase: Cyan10605_3248.
CDP <=> CMP. ATP + CMP <=> ADP + CDP (R00512, EC 2.7.4.25). Catalysed by pantoate ligase / CMP/dCMP kinase: Cyan10605_1753.
dUDP <=> dUMP. ATP + dUMP <=> ADP + dUDP (R02098, EC 2.7.4.9). Catalysed by dTMP kinase: Cyan10605_2421.
dUMP <=> dCMP. dCMP + H2O <=> dUMP + Ammonia (R01663, EC 3.5.4.12). Catalysed by dCMP deaminase: Cyan10605_2271.
L-Serine <=> 5,10-Methylenetetrahydromethanopterin. L-Serine + 5,6,7,8-Tetrahydromethanopterin <=> 5,10-Methylenetetrahydromethanopterin + Glycine + H2O (R09099, EC 2.1.2.1). Catalysed by glycine hydroxymethyltransferase: Cyan10605_3185.
Uroporphyrinogen I <=> Coproporphyrinogen I. Uroporphyrinogen I <=> Coproporphyrinogen I + 4 CO2 (R04972, EC 4.1.1.37). Catalysed by uroporphyrinogen decarboxylase: Cyan10605_1971.
Protoporphyrin <=> Magnesium protoporphyrin. ATP + Protoporphyrin + Magnesium cation + H2O <=> ADP + Orthophosphate + Magnesium protoporphyrin + 2 H+ (R03877, EC 6.6.1.1). Catalysed by magnesium chelatase subunit H: Cyan10605_0073, Cyan10605_0719; magnesium chelatase subunit D: Cyan10605_3028; magnesium chelatase subunit I: Cyan10605_0460.
Magnesium protoporphyrin <=> Magnesium protoporphyrin monomethyl ester. S-Adenosyl-L-methionine + Magnesium protoporphyrin <=> S-Adenosyl-L-homocysteine + Magnesium protoporphyrin monomethyl ester (R04237, EC 2.1.1.11). Catalysed by magnesium-protoporphyrin O-methyltransferase: Cyan10605_2456.
Links NADPH + Magnesium protoporphyrin monomethyl ester and NADP+ + Divinylprotochlorophyllide. Magnesium protoporphyrin monomethyl ester + 3 NADPH + 3 H+ + 3 Oxygen <=> Divinylprotochlorophyllide + 3 NADP+ + 5 H2O (R10068, EC 1.14.13.81). Catalysed by magnesium-protoporphyrin IX monomethyl ester (oxidative) cyclase: Cyan10605_1422, Cyan10605_2707.
Protochlorophyllide <=> Chlorophyllide. Chlorophyllide + NADP+ <=> Protochlorophyllide + NADPH + H+ (R03845, EC 1.3.1.33). Catalysed by protochlorophyllide reductase: Cyan10605_0183.
Chlorophyllide <=> Chlorophyll a. Chlorophyllide + Phytyl diphosphate <=> Chlorophyll a + Diphosphate (R06284, EC 2.5.1.62). Catalysed by chlorophyll/bacteriochlorophyll a synthase: Cyan10605_1778.
Protochlorophyllide <=> Chlorophyllide. Chlorophyllide + Oxidized ferredoxin + 2 ADP + 2 Orthophosphate <=> Protochlorophyllide + Reduced ferredoxin + 2 ATP + 2 H2O (R06282, EC 1.3.7.7). Catalysed by light-independent protochlorophyllide reductase subunit L: Cyan10605_1752; light-independent protochlorophyllide reductase subunit N: Cyan10605_1751; light-independent protochlorophyllide reductase subunit B: Cyan10605_1486.
Divinylprotochlorophyllide <=> Protochlorophyllide. Protochlorophyllide + 2 Oxidized ferredoxin <=> Divinylprotochlorophyllide + 2 Reduced ferredoxin + 2 H+ (R11519, EC 1.3.7.13). Catalysed by 3,8-divinyl protochlorophyllide a 8-vinyl-reductase (ferredoxin): Cyan10605_0476.
Heme <=> Heme O. Heme + H2O + trans,trans-Farnesyl diphosphate <=> Heme O + Diphosphate (R07411, EC 2.5.1.141). Catalysed by heme o synthase: Cyan10605_1395.
Heme O <=> Heme A. Heme O + H2O + 2 Acceptor <=> Heme A + 2 Reduced acceptor (R07412, EC 1.17.99.9). Catalysed by heme a synthase: Cyan10605_1394.
Heme <=> Biliverdin. Heme + 6 Reduced ferredoxin + 3 Oxygen + 6 H+ <=> Biliverdin + Fe2+ + CO + 6 Oxidized ferredoxin + 3 H2O (R11579, EC 1.14.15.20). Catalysed by heme oxygenase (biliverdin-producing, ferredoxin): Cyan10605_0877.
Hydroxyproline <=> L-1-Pyrroline-3-hydroxy-5-carboxylate. Hydroxyproline + NAD+ <=> L-1-Pyrroline-3-hydroxy-5-carboxylate + NADH + H+ (R03291, EC 1.5.1.2). Catalysed by pyrroline-5-carboxylate reductase: Cyan10605_1520.
Hydroxyproline <=> L-1-Pyrroline-3-hydroxy-5-carboxylate. Hydroxyproline + NADP+ <=> L-1-Pyrroline-3-hydroxy-5-carboxylate + NADPH + H+ (R03293, EC 1.5.1.2). Catalysed by pyrroline-5-carboxylate reductase: Cyan10605_1520.
alpha-D-Ribose 1-phosphate <=> D-Ribose 5-phosphate (R01057, EC 5.4.2.2). Catalysed by phosphoglucomutase: Cyan10605_2652.
UMP <=> UTP. UTP + H2O <=> UMP + Diphosphate (R00662, EC 3.6.1.-). Catalysed by nucleoside triphosphate pyrophosphatase: Cyan10605_1632.
UMP <=> Uridine. UMP + H2O <=> Uridine + Orthophosphate (R00963, EC 3.1.3.5). Catalysed by 5'/3'-nucleotidase: Cyan10605_1345, Cyan10605_3403.
UMP <=> Uracil. UMP + Diphosphate <=> Uracil + 5-Phospho-alpha-D-ribose 1-diphosphate (R00966, EC 2.4.2.9). Catalysed by uracil phosphoribosyltransferase: Cyan10605_2231; pyrimidine operon attenuation protein / uracil phosphoribosyltransferase: Cyan10605_1894.
Thiamin diphosphate <=> Thiamin monophosphate. Thiamin diphosphate + H2O <=> Thiamin monophosphate + Orthophosphate (R00615, EC 3.6.1.-). Catalysed by ribosome biogenesis GTPase / thiamine phosphate phosphatase: Cyan10605_2228.
Thiamin diphosphate <=> Thiamin triphosphate. Thiamin diphosphate + ADP <=> Thiamin triphosphate + AMP (R11319, EC 2.7.4.3). Catalysed by adenylate kinase: Cyan10605_0506.
Inositol 1-phosphate <=> myo-Inositol. Inositol 1-phosphate + H2O <=> myo-Inositol + Orthophosphate (R01185, EC 3.1.3.25). Catalysed by myo-inositol-1(or 4)-monophosphatase: Cyan10605_0148, Cyan10605_0475.
Links Ubiquinol and Ubiquinone. 2 Ubiquinol + Oxygen + 4 H+ <=> 2 Ubiquinone + 2 H2O + 4 H+ (R11325, EC 7.1.1.7). Catalysed by cytochrome bd ubiquinol oxidase subunit I: Cyan10605_1133; cytochrome bd ubiquinol oxidase subunit II: Cyan10605_1134.
L-Aspartate 4-semialdehyde <=> L-Homocysteine. Hydrogen sulfide + L-Aspartate 4-semialdehyde + 2 Reduced ferredoxin + 2 H+ <=> L-Homocysteine + H2O + 2 Oxidized ferredoxin (R12505, EC 2.8.1.16). Catalysed by L-aspartate semialdehyde sulfurtransferase: Cyan10605_3460; L-aspartate semialdehyde sulfurtransferase ferredoxin: Cyan10605_1744.
meso-2,6-Diaminoheptanedioate <=> UDP-N-acetylmuramoyl-L-alanyl-gamma-D-glutamyl-meso-2,6-diaminopimelate. ATP + UDP-N-acetylmuramoyl-L-alanyl-D-glutamate + meso-2,6-Diaminoheptanedioate <=> ADP + Orthophosphate + UDP-N-acetylmuramoyl-L-alanyl-gamma-D-glutamyl-meso-2,6-diaminopimelate (R02788, EC 6.3.2.13). Catalysed by UDP-N-acetylmuramoyl-L-alanyl-D-glutamate--2,6-diaminopimelate ligase: Cyan10605_2103.
UDP-N-acetylmuramoyl-L-alanyl-gamma-D-glutamyl-meso-2,6-diaminopimelate <=> UDP-N-acetylmuramoyl-L-alanyl-D-glutamyl-6-carboxy-L-lysyl-D-alanyl-D-alanine. ATP + UDP-N-acetylmuramoyl-L-alanyl-gamma-D-glutamyl-meso-2,6-diaminopimelate + D-Alanyl-D-alanine <=> ADP + Orthophosphate + UDP-N-acetylmuramoyl-L-alanyl-D-glutamyl-6-carboxy-L-lysyl-D-alanyl-D-alanine (R04617, EC 6.3.2.10). Catalysed by UDP-N-acetylmuramoyl-tripeptide--D-alanyl-D-alanine ligase: Cyan10605_1792.
UDP-N-acetylmuramoyl-L-alanyl-D-glutamyl-6-carboxy-L-lysyl-D-alanyl-D-alanine <=> Undecaprenyl-diphospho-N-acetylmuramoyl-L-alanyl-D-glutamyl-meso-2,6-diaminopimeloyl-D-alanyl-D-alanine. UDP-N-acetylmuramoyl-L-alanyl-D-glutamyl-6-carboxy-L-lysyl-D-alanyl-D-alanine + di-trans,poly-cis-Undecaprenyl phosphate <=> UMP + Undecaprenyl-diphospho-N-acetylmuramoyl-L-alanyl-D-glutamyl-meso-2,6-diaminopimeloyl-D-alanyl-D-alanine (R05630, EC 2.7.8.13). Catalysed by phospho-N-acetylmuramoyl-pentapeptide-transferase: Cyan10605_0470.
Undecaprenyl-diphospho-N-acetylmuramoyl-L-alanyl-D-glutamyl-meso-2,6-diaminopimeloyl-D-alanyl-D-alanine <=> Undecaprenyl-diphospho-N-acetylmuramoyl-(N-acetylglucosamine)-L-alanyl-D-glutamyl-meso-2,6-diaminopimeloyl-D-alanyl-D-alanine. Undecaprenyl-diphospho-N-acetylmuramoyl-L-alanyl-D-glutamyl-meso-2,6-diaminopimeloyl-D-alanyl-D-alanine + UDP-N-acetyl-alpha-D-glucosamine <=> Undecaprenyl-diphospho-N-acetylmuramoyl-(N-acetylglucosamine)-L-alanyl-D-glutamyl-meso-2,6-diaminopimeloyl-D-alanyl-D-alanine + UDP (R05032, EC 2.4.1.227). Catalysed by UDP-N-acetylglucosamine--N-acetylmuramyl-(pentapeptide) pyrophosphoryl-undecaprenol N-acetylglucosamine transferase: Cyan10605_0149.
Sucrose <=> D-Glucose 1-phosphate. Sucrose + Orthophosphate <=> D-Fructose + D-Glucose 1-phosphate (R00803, EC 2.4.1.7). Catalysed by sucrose phosphorylase: Cyan10605_2368.
Cellobiose <=> D-Glucose. Cellobiose + H2O <=> 2 D-Glucose (R00306, EC 3.2.1.21). Catalysed by beta-glucosidase: Cyan10605_1923.
Cellodextrin <=> Cellobiose. Cellodextrin + (n-2) H2O <=> (n-2) D-Glucose + Cellobiose (R02887, EC 3.2.1.21). Catalysed by beta-glucosidase: Cyan10605_1923.
beta-D-Glucoside <=> D-Glucose. beta-D-Glucoside + H2O <=> D-Glucose + ROH (R03527, EC 3.2.1.21). Catalysed by beta-glucosidase: Cyan10605_1923.
D-Glucuronolactone <=> D-Glucarate. D-Glucuronolactone + NAD+ + 2 H2O <=> D-Glucarate + NADH + H+ (R02957, EC 1.2.1.3). Catalysed by aldehyde dehydrogenase (NAD+): Cyan10605_2307.
Indolepyruvate <=> Indole-3-acetaldehyde. Indolepyruvate <=> Indole-3-acetaldehyde + CO2 (R01974, EC 4.1.1.74). Catalysed by indolepyruvate decarboxylase: Cyan10605_1896.
Indole-3-acetaldehyde <=> Indole-3-acetate. Indole-3-acetaldehyde + NAD+ + H2O <=> Indole-3-acetate + NADH + H+ (R02678, EC 1.2.1.3). Catalysed by aldehyde dehydrogenase (NAD+): Cyan10605_2307.
(Indol-3-yl)acetamide <=> Indole-3-acetate. (Indol-3-yl)acetamide + H2O <=> Indole-3-acetate + Ammonia (R03096, EC 3.5.1.4). Catalysed by amidase: Cyan10605_2466.
3-Hydroxyanthranilate <=> Cinnavalininate. 2 3-Hydroxyanthranilate + 4 Oxygen <=> Cinnavalininate + 2 Superoxide + 2 Hydrogen peroxide + 2 H+ (R02670, EC 1.11.1.21). Catalysed by catalase-peroxidase: Cyan10605_1572.
Nicotinate D-ribonucleotide <=> Nicotinate D-ribonucleoside. Nicotinate D-ribonucleotide + H2O <=> Nicotinate D-ribonucleoside + Orthophosphate (R03346, EC 3.1.3.5). Catalysed by 5'/3'-nucleotidase: Cyan10605_1345, Cyan10605_3403.
NAD+ <=> NADP+. ATP + NAD+ <=> ADP + NADP+ (R00104, EC 2.7.1.23). Catalysed by NAD+ kinase: Cyan10605_0441, Cyan10605_0625.
NAD+ <=> NADP+. NADPH + NAD+ + H+ <=> NADP+ + NADH + H+ (R13176, EC 7.1.1.1). Catalysed by proton-translocating NAD(P)+ transhydrogenase subunit alpha: Cyan10605_3137; proton-translocating NAD(P)+ transhydrogenase subunit beta: Cyan10605_1821.
dGDP <=> dGTP. dGTP + Pyruvate <=> dGDP + Phosphoenolpyruvate (R01858, EC 2.7.1.40). Catalysed by pyruvate kinase: Cyan10605_0169, Cyan10605_1526.
dGDP <=> dGMP. ATP + dGMP <=> ADP + dGDP (R02090, EC 2.7.4.8). Catalysed by guanylate kinase: Cyan10605_2273.
dCDP <=> dCMP. ATP + dCMP <=> ADP + dCDP (R01665, EC 2.7.4.25). Catalysed by pantoate ligase / CMP/dCMP kinase: Cyan10605_1753.
2-(alpha-D-Mannosyl)-3-phosphoglycerate <=> 2-O-(alpha-D-Mannosyl)-D-glycerate. 2-(alpha-D-Mannosyl)-3-phosphoglycerate + H2O <=> 2-O-(alpha-D-Mannosyl)-D-glycerate + Orthophosphate (R05790, EC 3.1.3.70). Catalysed by mannosyl-3-phosphoglycerate phosphatase: Cyan10605_0999.
L-Alanine <=> Pyruvate. L-Alanine + NAD+ + H2O <=> Pyruvate + Ammonia + NADH + H+ (R00396, EC 1.4.1.1). Catalysed by alanine dehydrogenase: Cyan10605_1373.
L-Alanine <=> D-Alanine (R00401, EC 5.1.1.1). Catalysed by alanine racemase: Cyan10605_1453.
4-Guanidinobutanamide <=> 4-Guanidinobutanoate. 4-Guanidinobutanamide + H2O <=> 4-Guanidinobutanoate + Ammonia (R03180, EC 3.5.1.4). Catalysed by amidase: Cyan10605_2466.
Indole <=> L-Tryptophan. L-Serine + Indole <=> L-Tryptophan + H2O (R00674, EC 4.2.1.20). Catalysed by tryptophan synthase alpha chain: Cyan10605_2083; tryptophan synthase beta chain: Cyan10605_2813.
Pyridoxal phosphate <=> Pyridoxamine phosphate. Pyridoxamine phosphate + H2O + Oxygen <=> Pyridoxal phosphate + Ammonia + Hydrogen peroxide (R00277, EC 1.4.3.5). Catalysed by pyridoxamine 5'-phosphate oxidase: Cyan10605_0290, Cyan10605_1463, Cyan10605_2097.
O-Phospho-L-serine <=> L-Cysteine. O-Phospho-L-serine + Hydrogen sulfide <=> L-Cysteine + Orthophosphate (R07274, EC 2.5.1.47). Catalysed by cysteine synthase: Cyan10605_1534, Cyan10605_2919.
Tryptamine <=> Indole-3-acetaldehyde. Tryptamine + H2O + Oxygen <=> Indole-3-acetaldehyde + Ammonia + Hydrogen peroxide (R02173, EC 1.4.3.4). Catalysed by monoamine oxidase: Cyan10605_0379.
dTTP <=> dTMP. dTTP + H2O <=> dTMP + Diphosphate (R11323, EC 3.6.1.-). Catalysed by nucleoside triphosphate pyrophosphatase: Cyan10605_1632.
Thymidine <=> dTMP. dTMP + H2O <=> Thymidine + Orthophosphate (R01569, EC 3.1.3.5). Catalysed by 5'/3'-nucleotidase: Cyan10605_1345, Cyan10605_3403.
7,8-Diaminononanoate <=> 8-Amino-7-(carboxyamino)nonanoate. 7,8-Diaminononanoate + CO2 <=> 8-Amino-7-(carboxyamino)nonanoate (R12933, EC 6.3.3.3). Catalysed by dethiobiotin synthetase: Cyan10605_0017.
Biotin <=> Biotinyl-5'-AMP. ATP + Biotin <=> Diphosphate + Biotinyl-5'-AMP (R01074, EC 6.3.4.15). Catalysed by BirA family transcriptional regulator, biotin operon repressor / biotin---[acetyl-CoA-carboxylase] ligase: Cyan10605_0975.
Biotinyl-5'-AMP <=> Holo-[carboxylase]. Biotinyl-5'-AMP + Apo-[carboxylase] <=> AMP + Holo-[carboxylase] (R05145, EC 6.3.4.15). Catalysed by BirA family transcriptional regulator, biotin operon repressor / biotin---[acetyl-CoA-carboxylase] ligase: Cyan10605_0975.
Urea <=> HCO3-. Urea + 2 H2O <=> HCO3- + 2 Ammonia (R13420, EC 3.5.1.5). Catalysed by urease subunit alpha: Cyan10605_0551; urease subunit beta: Cyan10605_0495; urease subunit gamma: Cyan10605_0435.
HCO3- <=> CO2. HCO3- + H+ <=> CO2 + H2O (R10092, EC 4.2.1.1). Catalysed by carbonic anhydrase: Cyan10605_2369.
Starch <=> Dextrin. Starch <=> Dextrin + Maltose (R02112, EC 3.2.1.133). Catalysed by cyclomaltodextrinase / maltogenic alpha-amylase / neopullulanase: Cyan10605_0852.
Cyclomaltodextrin <=> Maltodextrin. Cyclomaltodextrin + H2O <=> Maltodextrin (R03122, EC 3.2.1.54). Catalysed by cyclomaltodextrinase / maltogenic alpha-amylase / neopullulanase: Cyan10605_0852.
Maltodextrin <=> Maltose. Maltodextrin + H2O <=> Maltose (R11262, EC 3.2.1.133). Catalysed by cyclomaltodextrinase / maltogenic alpha-amylase / neopullulanase: Cyan10605_0852.
Maltose <=> D-Glucose. Amylose + n D-Glucose <=> n Maltose (R05196, EC 2.4.1.25). Catalysed by 4-alpha-glucanotransferase: Cyan10605_2270.
4a-Hydroxytetrahydrobiopterin <=> Dihydrobiopterin. 4a-Hydroxytetrahydrobiopterin <=> Dihydrobiopterin + H2O (R04734, EC 4.2.1.96). Catalysed by 4a-hydroxytetrahydrobiopterin dehydratase: Cyan10605_2924.
L-Ornithine <=> L-Proline. L-Ornithine <=> L-Proline + Ammonia (R00671, EC 4.3.1.12). Catalysed by arginine dihydrolase / ornithine cyclodeaminase: Cyan10605_0853.
Naringenin <=> Naringenin 7-O-beta-D-glucoside. Naringenin 7-O-beta-D-glucoside + H2O <=> Naringenin + beta-D-Glucose (R13081, EC 3.2.1.21). Catalysed by beta-glucosidase: Cyan10605_1923.
Tyramine <=> 4-Hydroxyphenylacetaldehyde. Tyramine + H2O + Oxygen <=> 4-Hydroxyphenylacetaldehyde + Ammonia + Hydrogen peroxide (R02382, EC 1.4.3.4). Catalysed by monoamine oxidase: Cyan10605_0379.
L-2,4-Diaminobutanoate <=> 1,3-Diaminopropane. L-2,4-Diaminobutanoate <=> 1,3-Diaminopropane + CO2 (R07650, EC 4.1.1.86). Catalysed by L-2,4-diaminobutyrate decarboxylase: Cyan10605_1291.
(S)-4-Hydroxymandelonitrile <=> Dhurrin. Dhurrin + H2O <=> (S)-4-Hydroxymandelonitrile + beta-D-Glucose (R10035, EC 3.2.1.21). Catalysed by beta-glucosidase: Cyan10605_1923.
N-Acylsphingosine <=> Glucosylceramide. Glucosylceramide + H2O <=> D-Glucose + N-Acylsphingosine (R01498, EC 3.2.1.45). Catalysed by non-lysosomal glucosylceramidase: Cyan10605_1813.
S-(Hydroxymethyl)glutathione <=> S-Formylglutathione. S-(Hydroxymethyl)glutathione + NAD+ <=> S-Formylglutathione + NADH + H+ (R06983, EC 1.1.1.284). Catalysed by S-(hydroxymethyl)glutathione dehydrogenase / alcohol dehydrogenase: Cyan10605_2115.
Molybdoenzyme molybdenum cofactor <=> Guanylyl molybdenum cofactor. Molybdoenzyme molybdenum cofactor + GTP <=> Guanylyl molybdenum cofactor + Diphosphate (R11581, EC 2.7.7.77). Catalysed by molybdenum cofactor guanylyltransferase: Cyan10605_2941.
Dopamine <=> 3,4-Dihydroxyphenylacetaldehyde. Dopamine + H2O + Oxygen <=> 3,4-Dihydroxyphenylacetaldehyde + Ammonia + Hydrogen peroxide (R04300, EC 1.4.3.4). Catalysed by monoamine oxidase: Cyan10605_0379.
3-Methoxytyramine <=> 3-Methoxy-4-hydroxyphenylacetaldehyde. 3-Methoxytyramine + H2O + Oxygen <=> 3-Methoxy-4-hydroxyphenylacetaldehyde + Hydrogen peroxide + Ammonia (R04890, EC 1.4.3.4). Catalysed by monoamine oxidase: Cyan10605_0379.
5-Oxoproline <=> L-Glutamate. ATP + 5-Oxoproline + 2 H2O <=> ADP + Orthophosphate + L-Glutamate (R00251, EC 3.5.2.9). Catalysed by 5-oxoprolinase (ATP-hydrolysing): Cyan10605_2814.
Propanoate <=> Propanoyl-CoA. ATP + Propanoate + CoA <=> AMP + Diphosphate + Propanoyl-CoA (R00925, EC 6.2.1.1). Catalysed by acetyl-CoA synthetase: Cyan10605_1601.
Propanoate <=> Propanoyl phosphate. ATP + Propanoate <=> ADP + Propanoyl phosphate (R01353, EC 2.7.2.1). Catalysed by acetate kinase: Cyan10605_1703.
D-Tagatose 6-phosphate <=> D-Tagatose 1,6-bisphosphate. D-Tagatose 6-phosphate + ATP <=> D-Tagatose 1,6-bisphosphate + ADP (R03236, EC 2.7.1.11). Catalysed by ATP-dependent phosphofructokinase / diphosphate-dependent phosphofructokinase: Cyan10605_2678.
myo-Inositol 4-phosphate <=> myo-Inositol. myo-Inositol 4-phosphate + H2O <=> myo-Inositol + Orthophosphate (R01186, EC 3.1.3.25). Catalysed by myo-inositol-1(or 4)-monophosphatase: Cyan10605_0148, Cyan10605_0475.
4-Aminobutyraldehyde <=> 4-Aminobutanoate. 4-Aminobutyraldehyde + NADP+ + H2O <=> 4-Aminobutanoate + NADPH + H+ (R01986, EC 1.2.1.3). Catalysed by aldehyde dehydrogenase (NAD+): Cyan10605_2307.
4-Aminobutyraldehyde <=> 4-Aminobutanoate. 4-Aminobutyraldehyde + NAD+ + H2O <=> 4-Aminobutanoate + NADH + H+ (R02549, EC 1.2.1.3). Catalysed by aldehyde dehydrogenase (NAD+): Cyan10605_2307.
N1-(3-Aminopropyl)agmatine <=> Spermidine. N1-(3-Aminopropyl)agmatine + H2O <=> Spermidine + Urea (R10347, EC 3.5.3.24). Catalysed by N1-aminopropylagmatine ureohydrolase: Cyan10605_2245.
L-Noradrenaline <=> 3,4-Dihydroxymandelaldehyde. L-Noradrenaline + H2O + Oxygen <=> 3,4-Dihydroxymandelaldehyde + Ammonia + Hydrogen peroxide (R02532, EC 1.4.3.4). Catalysed by monoamine oxidase: Cyan10605_0379.
3,4-Dihydroxymandelaldehyde <=> L-Adrenaline. L-Adrenaline + H2O + Oxygen <=> 3,4-Dihydroxymandelaldehyde + Methylamine + Hydrogen peroxide (R02919, EC 1.4.3.4). Catalysed by monoamine oxidase: Cyan10605_0379.
L-Metanephrine <=> 3-Methoxy-4-hydroxyphenylglycolaldehyde. L-Metanephrine + H2O + Oxygen <=> 3-Methoxy-4-hydroxyphenylglycolaldehyde + Hydrogen peroxide + Methylamine (R04894, EC 1.4.3.4). Catalysed by monoamine oxidase: Cyan10605_0379.
3,4-Dihydroxymandelaldehyde <=> 3,4-Dihydroxyphenylethyleneglycol. 3,4-Dihydroxyphenylethyleneglycol + NAD+ <=> 3,4-Dihydroxymandelaldehyde + NADH + H+ (R04880, EC 1.1.1.1). Catalysed by S-(hydroxymethyl)glutathione dehydrogenase / alcohol dehydrogenase: Cyan10605_2115; acetaldehyde dehydrogenase / alcohol dehydrogenase: Cyan10605_3354.
L-Normetanephrine <=> 3-Methoxy-4-hydroxyphenylglycolaldehyde. L-Normetanephrine + H2O + Oxygen <=> 3-Methoxy-4-hydroxyphenylglycolaldehyde + Ammonia + Hydrogen peroxide (R04893, EC 1.4.3.4). Catalysed by monoamine oxidase: Cyan10605_0379.
Creatinine <=> Creatine. Creatinine + H2O <=> Creatine (R01884, EC 3.5.2.10). Catalysed by creatinine amidohydrolase: Cyan10605_0177, Cyan10605_2689.
Creatinine <=> N-Methylhydantoin. Creatinine + H2O <=> N-Methylhydantoin + Ammonia (R02922, EC 3.5.4.21). Catalysed by cytosine/creatinine deaminase: Cyan10605_3005.
L-Glutamate 5-semialdehyde <=> L-Glutamate. L-Glutamate 5-semialdehyde + NAD+ + H2O <=> L-Glutamate + NADH + H+ (R00245, EC 1.2.1.88). Catalysed by RHH-type transcriptional regulator, proline utilization regulon repressor / proline dehydrogenase / delta 1-pyrroline-5-carboxylate dehydrogenase: Cyan10605_3206.
3'-Phosphoadenylyl sulfate <=> Adenylyl sulfate. 3'-Phosphoadenylyl sulfate + H2O <=> Adenylyl sulfate + Orthophosphate (R00508, EC 3.1.3.7). Catalysed by 3'(2'), 5'-bisphosphate nucleotidase: Cyan10605_0991.
sn-Glycerol 3-phosphate <=> Glycerone phosphate. sn-Glycerol 3-phosphate + NAD+ <=> Glycerone phosphate + NADH + H+ (R00842, EC 1.1.1.94). Catalysed by glycerol-3-phosphate dehydrogenase (NAD(P)+): Cyan10605_3232.
sn-Glycerol 3-phosphate <=> Glycerone phosphate. sn-Glycerol 3-phosphate + NADP+ <=> Glycerone phosphate + NADPH + H+ (R00844, EC 1.1.1.94). Catalysed by glycerol-3-phosphate dehydrogenase (NAD(P)+): Cyan10605_3232.
sn-Glycerol 3-phosphate <=> Glycerol. ATP + Glycerol <=> ADP + sn-Glycerol 3-phosphate (R00847, EC 2.7.1.30). Catalysed by glycerol kinase: Cyan10605_1797.
sn-Glycerol 3-phosphate <=> Glycerone phosphate. sn-Glycerol 3-phosphate + FAD <=> Glycerone phosphate + FADH2 (R00848, EC 1.1.5.3). Catalysed by glycerol-3-phosphate dehydrogenase: Cyan10605_0340.
sn-Glycerol 3-phosphate <=> 1-Acyl-sn-glycerol 3-phosphate. Acyl phosphate + sn-Glycerol 3-phosphate <=> 1-Acyl-sn-glycerol 3-phosphate + Orthophosphate (R12241, EC 2.3.1.275). Catalysed by acyl phosphate:glycerol-3-phosphate acyltransferase: Cyan10605_1509.
1,2-Diacyl-sn-glycerol <=> Phosphatidate. ATP + 1,2-Diacyl-sn-glycerol <=> ADP + Phosphatidate (R02240, EC 2.7.1.107). Catalysed by diacylglycerol kinase (ATP): Cyan10605_0970.
1,2-Diacyl-sn-glycerol <=> 3-D-Glucosyl-1,2-diacylglycerol. UDP-glucose + 1,2-Diacyl-sn-glycerol <=> UDP + 3-D-Glucosyl-1,2-diacylglycerol (R02689, EC 2.4.1.336). Catalysed by 1,2-diacylglycerol 3-beta-glucosyltransferase: Cyan10605_0053.
3-D-Glucosyl-1,2-diacylglycerol <=> 1,2-Diacyl-3-beta-D-galactosyl-sn-glycerol (R11080, EC 5.1.3.34). Catalysed by monoglucosyldiacylglycerol epimerase: Cyan10605_1007.
N-Acetyl-D-glucosamine 6-phosphate <=> D-Glucosamine 6-phosphate. N-Acetyl-D-glucosamine 6-phosphate + H2O <=> D-Glucosamine 6-phosphate + Acetate (R02059, EC 3.5.1.25). Catalysed by N-acetylglucosamine-6-phosphate deacetylase: Cyan10605_1020.
